Exchange and demand reactions in Gardnerella vaginalis
Subsystem of 2702.483 (emmamglass/bacterialvaginosis_interactions), a genome-scale metabolic model of Gardnerella vaginalis. It holds 112 reactions.

Boundary reactions, extracellular, both ways: Mn2+; Phosphopantetheine; Cl-; fructoselysine; L-ala-L-his; Oxaloacetate; L-ala-L-gln; L-alanine-D-glutamate-meso-2,6-diaminoheptanedioate-D-alanine; Malonyl-CoA; Mg; 3-Oxalomalate; Farnesylfarnesylgeraniol; Sphinganine 1-phosphate; K+; L-ala-L-leu; Selenocysteine; Na+; Ala-Ala; TPP; Acetyl-ACP; Glycerophosphoglycerol; fe3; L-Malate; Trithionate; tetracosanoate; L-met-L-ala; Selenate; Ca2+; dAMP; Dethiobiotin; Co3+; Tetrathionate; FADH2; Farnesyldiphosphate; Nitrate; Pantoate; L-Prolinylglycine; UDP-N-acetylglucosamine; 5-Methyltetrahydrofolate; hexadecanoyl-acp; Tetradecenoyl-CoA; H2O; Nitrite; methymenaquinol 7; H+; Ubiquinol-8; L-Alanine; L-Arginine; L-Asparagine; L-Aspartate; L-Cysteine; L-Glutamine; L-Glutamate; Glycine; L-Histidine; L-Isoleucine; L-Leucine; L-Lysine; L-Methionine; L-Phenylalanine; L-Proline; L-Serine; L-Threonine; L-Tryptophan; L-Tyrosine; L-Valine; D-Glucose; Co2+; Fe2+; 4MOP; Putrescine; Succinate; PACT; Niacin; LL-2,6-Diaminopimelate; Citrulline; Prephenate; 4-Hydroxybutanoate; Catechol; 2-Hydroxybutyrate; 5-10-Methylenetetrahydrofolate; Dephospho-CoA; Quinolinate; Sarcosine; Dihydropteroate; N-Acetyl-D-glucosamine1-phosphate; 3-Methyl-2-oxobutanoate; N-Acetylputrescine; NH3; 4-Coumarate; FAD; 3MOP; 2-Dehydropantoate; octanoate; Selenite; Sulfite; O2; Sulfate; N2; Ubiquinone-8.
Boundary reactions, cytosol, leaves the system: Biomass.
Boundary reactions, extracellular, leaves the system: Quercetin; quercetin 3 3',4',7-tetrasulfate; 2-Oxoglutarate; Phosphate; Fumarate; 1,3-Bisphospho-D-glycerate; Uracil; Cysteamine; Formate; UMP; UTP.